Pathway: Glycerophospholipid metabolism - Limosilactobacillus reuteri TD1
KEGG pathway lrr00564
Organism: Limosilactobacillus reuteri TD1 (Prokaryotes > Bacteria > Bacilli > Limosilactobacillus)
Derived from the reference map by orthology, which does not show that the pathway is active here.
Class: Metabolism > Lipid metabolism

Reactions
- Phosphatidate => CDP-diacylglycerol. CTP + Phosphatidate <=> Diphosphate + CDP-diacylglycerol (R01799, EC 2.7.7.41). Catalysed by phosphatidate cytidylyltransferase: N134_04125.
- 1,2-Diacyl-sn-glycerol => Phosphatidate. ATP + 1,2-Diacyl-sn-glycerol <=> ADP + Phosphatidate (R02240, EC 2.7.1.107). Catalysed by diacylglycerol kinase (ATP): N134_07915.
- sn-Glycero-3-phosphocholine => sn-Glycerol 3-phosphate + Choline. sn-Glycero-3-phosphocholine + H2O <=> Choline + sn-Glycerol 3-phosphate (R01030, EC 3.1.4.46). Catalysed by glycerophosphoryl diester phosphodiesterase: N134_00365.
- sn-Glycerol 3-phosphate <=> Glycerone phosphate. sn-Glycerol 3-phosphate + NAD+ <=> Glycerone phosphate + NADH + H+ (R00842, EC 1.1.1.94). Catalysed by glycerol-3-phosphate dehydrogenase (NAD(P)+): N134_01940.
- 1-Acyl-sn-glycerol 3-phosphate => Phosphatidate. Phosphatidate + CoA <=> 1-Acyl-sn-glycerol 3-phosphate + Acyl-CoA (R02241, EC 2.3.1.51). Catalysed by 1-acyl-sn-glycerol-3-phosphate acyltransferase: N134_04080.
- sn-Glycerol 3-phosphate <=> Glycerone phosphate. sn-Glycerol 3-phosphate + NADP+ <=> Glycerone phosphate + NADPH + H+ (R00844, EC 1.1.1.94). Catalysed by glycerol-3-phosphate dehydrogenase (NAD(P)+): N134_01940.
- sn-Glycerol 3-phosphate => 1-Acyl-sn-glycerol 3-phosphate. Acyl phosphate + sn-Glycerol 3-phosphate <=> 1-Acyl-sn-glycerol 3-phosphate + Orthophosphate (R12241, EC 2.3.1.275). Catalysed by acyl phosphate:glycerol-3-phosphate acyltransferase: N134_04565.
- sn-Glycero-3-phosphoethanolamine => Ethanolamine + sn-Glycerol 3-phosphate. sn-Glycero-3-phosphoethanolamine + H2O <=> Ethanolamine + sn-Glycerol 3-phosphate (R01470, EC 3.1.4.46). Catalysed by glycerophosphoryl diester phosphodiesterase: N134_00365.
- CDP-diacylglycerol => Phosphatidylglycerophosphate. CDP-diacylglycerol + sn-Glycerol 3-phosphate <=> CMP + Phosphatidylglycerophosphate (R01801, EC 2.7.8.5). Catalysed by CDP-diacylglycerol---glycerol-3-phosphate 3-phosphatidyltransferase: N134_02735.
- Phosphatidylglycerophosphate => Phosphatidylglycerol. Phosphatidylglycerophosphate + H2O <=> Phosphatidylglycerol + Orthophosphate (R02029, EC 3.1.3.27). Catalysed by phosphatidylglycerophosphatase: N134_06930.
- Phosphatidylglycerol => Cardiolipin. 2 Phosphatidylglycerol <=> Cardiolipin + Glycerol (R07390, EC 2.7.8.-). Catalysed by cardiolipin synthase A/B: N134_00285, N134_09500.
